Path2Models BMID000000142550: Alanine, aspartate and glutamate metabolism
Organism: Lactobacillus rhamnosus ATCC 8530
21 reactions and 22 genes.
The model assigns no subsystems; reactions are grouped by the KEGG pathway of their KEGG reaction, so a group may be only a fragment of its pathway. Arrows are two-way because the pipeline did not curate directions.

1. 5-phosphoribosylamine:diphosphate phospho-alpha-D-ribosyltransferase (glutamate-amidating) (MNXR55597_i), EC 2.4.2.14
   H2O + L-glutamine zwitterion + 5-phosphoribosyl diphosphate ⇌ diphosphate(3-) + 5-phosphonato-D-ribosylaminium(1-) + L-glutamate  (intracellular)
   Genes: LRHK_1784

2. hydrogen-carbonate:L-glutamine amido-ligase (ADP-forming, carbamate-phosphorylating) (MNXR33037_i), EC 6.3.5.5
   H2O + 2 ATP + L-glutamine zwitterion + bicarbonate ⇌ 2 H(+) + carbamoyl phosphate(2-) + 2 ADP + L-glutamate + phosphate  (intracellular)
   Genes: LRHK_1457 or LRHK_1458

3. carbamoyl-phosphate:L-aspartate carbamoyltransferase (MNXR856_i), EC 2.1.3.2
   H(+) + N-carbamoyl-L-aspartate(2-) + phosphate ⇌ carbamoyl phosphate(2-) + L-aspartate(1-)  (intracellular)
   Genes: LRHK_1460

4. IMP:L-aspartate ligase (GDP-forming) (MNXR54990_i), EC 6.3.4.4
   H(+) + IMP(2-) + L-aspartate(1-) + GTP ⇌ 2 H(+) + GDP(2-) + N(6)-(1,2-dicarboxylatoethyl)-AMP(4-) + phosphate  (intracellular)
   Genes: LRHK_137

5. N6-(1,2-dicarboxyethyl)AMP AMP-lyase (fumarate-forming) (MNXR514_i), EC 4.3.2.2
   AMP + fumarate(2-) ⇌ N(6)-(1,2-dicarboxylatoethyl)-AMP(4-)  (intracellular)
   Genes: LRHK_1122

6. L-aspartate:L-glutamine amido-ligase (AMP-forming) (MNXR33036_i), EC 6.3.5.4
   H2O + ATP + L-glutamine zwitterion + L-aspartate(1-) ⇌ H(+) + diphosphate(3-) + AMP + L-asparagine zwitterion + L-glutamate  (intracellular)
   Genes: LRHK_2177 or LRHK_2627 or LRHK_2252 or LRHK_2555 or LRHK_2556

7. L-Asparagine amidohydrolase (MNXR842_i), EC 3.5.1.1, 3.5.1.38, 3.5.5.4
   NH4(+) + L-aspartate(1-) ⇌ L-asparagine zwitterion + H2O  (intracellular)
   Genes: LRHK_2252 or LRHK_2177 or LRHK_2627

8. L-aspartate:ammonia ligase (AMP-forming) (MNXR844_i), EC 6.3.1.1, 6.3.5.4
   H(+) + diphosphate(3-) + AMP + L-asparagine zwitterion ⇌ NH4(+) + ATP + L-aspartate(1-)  (intracellular)
   Genes: LRHK_2177 or LRHK_2252 or LRHK_2627

9. aspartate racemase (MNXR6487_i), EC 5.1.1.13
   D-aspartate(1-) ⇌ L-aspartate(1-)  (intracellular)
   Genes: LRHK_259

10. L-Citrulline:L-aspartate ligase (AMP-forming) (MNXR783_i), EC 6.3.4.5
   H(+) + diphosphate(3-) + AMP + (N(omega)-L-arginino)succinate(1-) ⇌ L-citrulline zwitterion + ATP + L-aspartate(1-)  (intracellular)
   Genes: LRHK_2923

11. L-Aspartate ammonia-lyase (MNXR869_i), EC 3.5.1.38, 4.3.1.1
   NH4(+) + fumarate(2-) ⇌ L-aspartate(1-)  (intracellular)
   Genes: LRHK_2974

12. L-Glutamate:NADP+ oxidoreductase (deaminating) (MNXR33333_i), EC 1.4.1.13, 1.4.1.2, 1.4.1.3, 1.4.1.4
   H2O + NADP(+) + L-glutamate ⇌ H(+) + NH4(+) + 2-oxoglutarate + NADPH  (intracellular)
   Genes: LRHK_604 or LRHK_2555 or LRHK_2556

13. L-Glutamate:NADP+ oxidoreductase (transaminating) (MNXR31609_i), EC 1.4.1.13
   H(+) + 2-oxoglutarate + L-glutamine zwitterion + NADPH ⇌ NADP(+) + 2 L-glutamate  (intracellular)
   Genes: LRHK_2555 or LRHK_2556 or LRHK_604 or LRHK_2177 or LRHK_2627

14. L-glutamate:NAD+ oxidoreductase (transaminating) (MNXR31608_i), EC 1.4.1.14
   H(+) + NADH(2-) + 2-oxoglutarate + L-glutamine zwitterion ⇌ NAD(+) + 2 L-glutamate  (intracellular)
   Genes: LRHK_2555 or LRHK_2556 or LRHK_604 or LRHK_2177 or LRHK_2627

15. L-Glutamate:ammonia ligase (ADP-forming) (MNXR32767_i), EC 6.3.1.2
   H(+) + L-glutamine zwitterion + ADP + phosphate ⇌ NH4(+) + ATP + L-glutamate  (intracellular)
   Genes: LRHK_1668 or LRHK_543

16. L-glutamine:D-fructose-6-phosphate isomerase (deaminating) (MNXR37162_i), EC 2.6.1.16
   L-glutamine zwitterion + beta-D-fructofuranose 6-phosphate(2-) ⇌ 2-ammonio-2-deoxy-D-glucopyranose 6-phosphate(1-) + L-glutamate  (intracellular)
   Genes: LRHK_1021 or LRHK_2704 or LRHK_2996

17. L-glutamate:NAD+ oxidoreductase (deaminating) (MNXR32818_i), EC 1.4.1.2, 1.4.1.3, 1.4.1.4
   H2O + NAD(+) + L-glutamate ⇌ H(+) + NADH(2-) + NH4(+) + 2-oxoglutarate  (intracellular)
   Genes: LRHK_604 or LRHK_2555 or LRHK_2556

18. Succinate-semialdehyde:NAD+ oxidoreductase (MNXR4909_i), EC 1.2.1.16, 1.2.1.24
   2 H(+) + NADH(2-) + succinate(2-) ⇌ 4-oxobutanoate + H2O + NAD(+)  (intracellular)
   Genes: LRHK_2285

19. Succinate-semialdehyde:NADP+ oxidoreductase (MNXR4910_i), EC 1.2.1.16, 1.2.1.79
   2 H(+) + succinate(2-) + NADPH ⇌ 4-oxobutanoate + H2O + NADP(+)  (intracellular)
   Genes: LRHK_2285

20. L-Glutamine amidohydrolase (MNXR32746_i), EC 1.4.1.13, 1.4.7.1, 3.5.1.2, 3.5.1.38, 4.3.3.6, 6.3.5.4, 6.3.5.5
   H2O + L-glutamine zwitterion ⇌ NH4(+) + L-glutamate  (intracellular)
   Genes: LRHK_1668 or LRHK_543

21. 2-(Nomega-L-arginino)succinate arginine-lyase (fumarate-forming) (MNXR782_i), EC 4.3.2.1
   L-argininium(1+) + fumarate(2-) ⇌ (N(omega)-L-arginino)succinate(1-)  (intracellular)
   Genes: LRHK_2924